A KEGG organism pathway
Organism: Leclercia sp. LSNIH1 (Prokaryotes > Bacteria > Enterobacteria > Leclercia)
Derived from the reference map by orthology, which does not show that the pathway is active here.

## Reaction sequence 1
1. Phosphatidate => CDP-diacylglycerol. CTP + Phosphatidate <=> Diphosphate + CDP-diacylglycerol (R01799, EC 2.7.7.41). Catalysed by phosphatidate cytidylyltransferase: C2U54_09120.
2. CDP-diacylglycerol => Phosphatidylserine. CDP-diacylglycerol + L-Serine <=> CMP + Phosphatidylserine (R01800, EC 2.7.8.8). Catalysed by CDP-diacylglycerol---serine O-phosphatidyltransferase: C2U54_22400.
3. Phosphatidylserine => Phosphatidylethanolamine. Phosphatidylserine <=> Phosphatidylethanolamine + CO2 (R02055, EC 4.1.1.65). Catalysed by phosphatidylserine decarboxylase: psd (C2U54_06800).

## Further reactions
- 1,2-Diacyl-sn-glycerol => Phosphatidate. ATP + 1,2-Diacyl-sn-glycerol <=> ADP + Phosphatidate (R02240, EC 2.7.1.107). Catalysed by diacylglycerol kinase (ATP): C2U54_06175.
- Phosphatidylcholine => 1-Acyl-sn-glycero-3-phosphocholine. Phosphatidylcholine + H2O <=> 1-Acyl-sn-glycero-3-phosphocholine + Fatty acid (R01315, EC 3.1.1.4). Catalysed by phospholipase A1/A2: C2U54_03700.
- Phosphatidylcholine => 2-Acyl-sn-glycero-3-phosphocholine. Phosphatidylcholine + H2O <=> 2-Acyl-sn-glycero-3-phosphocholine + Fatty acid (R01316, EC 3.1.1.32). Catalysed by phospholipase A1/A2: C2U54_03700.
- sn-Glycero-3-phosphocholine => sn-Glycerol 3-phosphate + Choline. sn-Glycero-3-phosphocholine + H2O <=> Choline + sn-Glycerol 3-phosphate (R01030, EC 3.1.4.46). Catalysed by glycerophosphoryl diester phosphodiesterase: C2U54_03185, C2U54_20630.
- sn-Glycerol 3-phosphate <=> Glycerone phosphate. sn-Glycerol 3-phosphate + NAD+ <=> Glycerone phosphate + NADH + H+ (R00842, EC 1.1.1.94). Catalysed by glycerol-3-phosphate dehydrogenase (NAD(P)+): C2U54_05545.
- 1-Acyl-sn-glycerol 3-phosphate => Phosphatidate. Phosphatidate + CoA <=> 1-Acyl-sn-glycerol 3-phosphate + Acyl-CoA (R02241, EC 2.3.1.51). Catalysed by 1-acyl-sn-glycerol-3-phosphate acyltransferase: C2U54_00780.
- sn-Glycerol 3-phosphate <=> Glycerone phosphate. sn-Glycerol 3-phosphate + NADP+ <=> Glycerone phosphate + NADPH + H+ (R00844, EC 1.1.1.94). Catalysed by glycerol-3-phosphate dehydrogenase (NAD(P)+): C2U54_05545.
- sn-Glycerol 3-phosphate <=> Glycerone phosphate. sn-Glycerol 3-phosphate + FAD <=> Glycerone phosphate + FADH2 (R00848, EC 1.1.5.3). Catalysed by glycerol-3-phosphate dehydrogenase: C2U54_03085, C2U54_20640; glycerol-3-phosphate dehydrogenase subunit B: C2U54_20645; glycerol-3-phosphate dehydrogenase subunit C: glpC (C2U54_20650).
- sn-Glycerol 3-phosphate => 1-Acyl-sn-glycerol 3-phosphate. sn-Glycerol 3-phosphate + Acyl-CoA <=> 1-Acyl-sn-glycerol 3-phosphate + CoA (R00851, EC 2.3.1.15). Catalysed by glycerol-3-phosphate O-acyltransferase: C2U54_06170.
- sn-Glycerol 3-phosphate => 1-Acyl-sn-glycerol 3-phosphate. Acyl phosphate + sn-Glycerol 3-phosphate <=> 1-Acyl-sn-glycerol 3-phosphate + Orthophosphate (R12241, EC 2.3.1.275). Catalysed by acyl phosphate:glycerol-3-phosphate acyltransferase: C2U54_00970.
- Phosphatidylserine => 2-Acyl-sn-glycero-3-phosphoserine. Phosphatidylserine + H2O <=> 2-Acyl-sn-glycero-3-phosphoserine + Fatty acid (R04034, EC 3.1.1.32). Catalysed by phospholipase A1/A2: C2U54_03700.
- Phosphatidylethanolamine => 1-Acyl-sn-glycero-3-phosphoethanolamine. Phosphatidylethanolamine + H2O <=> 1-Acyl-sn-glycero-3-phosphoethanolamine + Fatty acid (R02053, EC 3.1.1.4). Catalysed by phospholipase A1/A2: C2U54_03700.
- sn-Glycero-3-phosphoethanolamine => Ethanolamine + sn-Glycerol 3-phosphate. sn-Glycero-3-phosphoethanolamine + H2O <=> Ethanolamine + sn-Glycerol 3-phosphate (R01470, EC 3.1.4.46). Catalysed by glycerophosphoryl diester phosphodiesterase: C2U54_03185, C2U54_20630.
- Phosphatidylethanolamine => 2-Acyl-sn-glycero-3-phosphoethanolamine. Phosphatidylethanolamine + H2O <=> 2-Acyl-sn-glycero-3-phosphoethanolamine + Fatty acid (R02054, EC 3.1.1.32). Catalysed by phospholipase A1/A2: C2U54_03700.
- 2-Acyl-sn-glycero-3-phosphoethanolamine => Phosphatidylethanolamine. Acyl-[acyl-carrier protein] + 2-Acyl-sn-glycero-3-phosphoethanolamine <=> Acyl-carrier protein + Phosphatidylethanolamine (R04864, EC 2.3.1.40). Catalysed by acyl-[acyl-carrier-protein]-phospholipid O-acyltransferase / long-chain-fatty-acid--[acyl-carrier-protein] ligase: C2U54_23700.
- CDP-diacylglycerol => Phosphatidate. CDP-diacylglycerol + H2O <=> CMP + Phosphatidate (R01797, EC 3.6.1.26). Catalysed by CDP-diacylglycerol pyrophosphatase: C2U54_04215.
- CDP-diacylglycerol => Phosphatidylglycerophosphate. CDP-diacylglycerol + sn-Glycerol 3-phosphate <=> CMP + Phosphatidylglycerophosphate (R01801, EC 2.7.8.5). Catalysed by CDP-diacylglycerol---glycerol-3-phosphate 3-phosphatidyltransferase: C2U54_19315.
- Phosphatidylglycerophosphate => Phosphatidylglycerol. Phosphatidylglycerophosphate + H2O <=> Phosphatidylglycerol + Orthophosphate (R02029, EC 3.1.3.27). Catalysed by phosphatidylglycerophosphatase B: C2U54_17940; phosphatidylglycerophosphatase C: C2U54_22260.
- Phosphatidylglycerol => Cardiolipin. 2 Phosphatidylglycerol <=> Cardiolipin + Glycerol (R07390, EC 2.7.8.-). Catalysed by cardiolipin synthase A/B: C2U54_11705, cls (C2U54_18100).
- Phosphatidylglycerol => Cardiolipin. Phosphatidylglycerol + Phosphatidylethanolamine <=> Cardiolipin + Ethanolamine (R11062, EC 2.7.8.-). Catalysed by cardiolipin synthase C: C2U54_13325.

## Other genes on the map
- C2U54_03680: lysophospholipase [K01048; EC 3.1.1.5]

Name of this pathway: Glycerophospholipid metabolism - Leclercia sp. LSNIH1
KEGG pathway lei00564
Class: Metabolism > Lipid metabolism

## Modules complete in this genome
- Phosphatidylethanolamine (PE) biosynthesis, PA => PS => PE (M00093)
